# Cardiolipin Biosynthesis CL(20:2(11Z,14Z)/16:1(9Z)/16:0/16:1(9Z)) (SMP0298864)

Organism: Mus musculus
Category: Metabolite Pathway / Metabolic

## Summary
Cardiolipin (CL) is an important component of the inner mitochondrial membrane where it constitutes about 20% of the total lipid composition. It is essential for the optimal function of numerous enzymes that are involved in mitochondrial energy metabolism (Wikipedia). Cardiolipin biosynthesis occurs mainly in the mitochondria, but there also exists an alternative synthesis route for CDP-diacylglycerol that takes place in the endoplasmic reticulum. This second route may supplement this pathway. All membrane-localized enzymes are coloured dark green in the image. First, dihydroxyacetone phosphate (or glycerone phosphate) from glycolysis is used by the cytosolic enzyme glycerol-3-phosphate dehydrogenase [NAD(+)] to synthesize sn-glycerol 3-phosphate. Second, the mitochondrial outer membrane enzyme glycerol-3-phosphate acyltransferase esterifies an acyl-group to the sn-1 position of sn-glycerol 3-phosphate to form 1-acyl-sn-glycerol 3-phosphate (lysophosphatidic acid or LPA). Third, the enzyme 1-acyl-sn-glycerol-3-phosphate acyltransferase converts LPA into phosphatidic acid (PA or 1,2-diacyl-sn-glycerol 3-phosphate) by esterifying an acyl-group to the sn-2 position of the glycerol backbone. PA is then transferred to the inner mitochondrial membrane to continue cardiolipin synthesis. Fourth, magnesium-dependent phosphatidate cytidylyltransferase catalyzes the conversion of PA into CDP-diacylglycerol. Fifth, CDP-diacylglycerol--glycerol-3-phosphate 3-phosphatidyltransferase synthesizes phosphatidylglycerophosphate (PGP). Sixth, phosphatidylglycerophosphatase and protein-tyrosine phosphatase dephosphorylates PGP to form phosphatidylglycerol (PG). Last, cardiolipin synthase catalyzes the synthesis of cardiolipin by transferring a phosphatidyl group from a second CDP-diacylglycerol to PG. It requires a divalent metal cation cofactor.

## Reactions among these elements
1. Dihydroxyacetone phosphate + NADH => Glycerol 3-phosphate + NAD; catalyst: Glycerol-3-phosphate dehydrogenase [NAD(+)], cytoplasmic (Gpd1)
2. Eicosadienoyl-CoA + Glycerol 3-phosphate => Coenzyme A + LysoPA(20:2(11Z,14Z)/0:0); catalyst: Glycerol-3-phosphate acyltransferase (Gpam)

## Proteins
Glycerol-3-phosphate dehydrogenase [NAD(+)], cytoplasmic (Gpd1, P13707); Glycerol-3-phosphate dehydrogenase [NAD(+)], cytoplasmic (Gpd1, Q5DTS5); 1-Acyl-sn-glycerol-3-phosphate acyltransferase epsilon (Agpat5, Q9D1E8); 1-acyl-sn-glycerol-3-phosphate acyltransferase epsilon (Agpat5, Q8CGN6); Phosphatidate cytidylyltransferase 2 (Cds2, Q99L43); Phosphatidate cytidylyltransferase 2 (Cds2, Q6NSU1); CDP-diacylglycerol--glycerol-3-phosphate 3-phosphatidyltransferase, mitochondrial (Pgs1, Q8BHF7); CDP-diacylglycerol--glycerol-3-phosphate 3-phosphatidyltransferase, mitochondrial (Pgs1, Q8R4R7); Phosphatidylglycerophosphatase and protein-tyrosine phosphatase 1 (Ptpmt1, Q66GT5); Phosphatidylglycerophosphatase and protein-tyrosine phosphatase 1 (Ptpmt1, Q9D622); Glycerol-3-phosphate acyltransferase; Cardiolipin synthase

## Genes in the diagram
Gpam, Crls1

## Metabolites
CDP-DG(16:0/16:1(9Z)); Coenzyme A; Cytidine monophosphate; Cytidine triphosphate; Dihydroxyacetone phosphate; Eicosadienoyl-CoA; Glycerol 3-phosphate; Hydrogen Ion; LysoPA(20:2(11Z,14Z)/0:0); NAD; NADH; PA(20:2(11Z,14Z)/16:1(9Z)); Palmitoleyl-CoA; PG(16:0/16:0); Phosphate; Pyrophosphate; Water

## References
PMID 3027100, PMID 3755721, PMID 3015943, PMID 1721057, PMID 16682971, PMID 16141072